# De Novo Triacylglycerol Biosynthesis TG(i-20:0/a-13:0/i-17:0) (SMP0107455, PW108496)

Organism: Rattus norvegicus
Category: Metabolic

## Summary
A triglyceride (TG, triacylglycerol, TAG, or triacylglyceride) is an ester derived from glycerol and three fatty acids. Triglycerides are the main constituents of body fat in humans and other animals, as well as vegetable fat. They are also present in the blood to enable the bidirectional transference of adipose fat and blood glucose from the liver, and are a major component of human skin oils (Wikipedia). De novo biosynthesis of triglycerides is also known as the phosphatidic acid pathway, and it is mainly associated with the liver and adipose tissue. All membrane-localized enzymes are coloured dark green in the image. First, dihydroxyacetone phosphate (or glycerone phosphate) from glycolysis is used by the cytosolic enzyme glycerol-3-phosphate dehydrogenase [NAD(+)] to synthesize sn-glycerol 3-phosphate. Second, the mitochondrial outer membrane enzyme glycerol-3-phosphate acyltransferase esterifies an acyl-group to the sn-1 position of sn-glycerol 3-phosphate to form 1-acyl-sn-glycerol 3-phosphate (lysophosphatidic acid or LPA). The next three steps are localized to the endoplasmic reticulum membrane. The enzyme 1-acyl-sn-glycerol-3-phosphate acyltransferase converts LPA into phosphatidic acid (1,2-diacyl-sn-glycerol 3-phosphate) by esterifying an acyl-group to the sn-2 position of the glycerol backbone. Next, magnesium-dependent phosphatidate phosphatase catalyzes the conversion of phosphatidic acid into diacylglycerol. Last, the enzyme diacylglycerol O-acyltransferase synthesizes triacylglycerol from diacylglycerol and a fatty acyl-CoA.

## Proteins
Glycerol-3-phosphate dehydrogenase [NAD(+)] (Gpd1l, D3ZAP9); Glycerol-3-phosphate acyltransferase 2, mitochondrial (Gpat2, D3ZI76); 1-acylglycerol-3-phosphate O-acyltransferase 1; Lipin 2; Diacylglycerol O-acyltransferase 1 (Dgat1, Q9ERM3)

## Metabolites
Anteisotridecanoyl-CoA; Coenzyme A; DG(i-20:0/a-13:0/0:0); Dihydroxyacetone phosphate; Glycerol 3-phosphate; Hydrogen Ion; Isoeicosanoyl-CoA; Isoheptadecanoyl-CoA; LPA(i-20:0/0:0); NAD; NADH; PA(i-20:0/a-13:0); Phosphate; TG(i-20:0/a-13:0/i-17:0); Water

## Steps
1. NADH + Dihydroxyacetone phosphate + Hydrogen Ion => NAD + Glycerol 3-phosphate; catalysed by Glycerol-3-phosphate dehydrogenase [NAD(+)], cytoplasmic (Gpd1l)
2. Isoeicosanoyl-CoA + Glycerol 3-phosphate => Coenzyme A + LPA(i-20:0/0:0); catalysed by Glycerol-3-phosphate acyltransferase 2, mitochondrial (Gpat2)
3. Transport: LPA(i-20:0/0:0) [Mitochondrial Outer Membrane] => LPA(i-20:0/0:0) [Endoplasmic Reticulum Membrane]
4. Anteisotridecanoyl-CoA + LPA(i-20:0/0:0) => Coenzyme A + PA(i-20:0/a-13:0); catalysed by 1-acylglycerol-3-phosphate O-acyltransferase 1
5. Water + PA(i-20:0/a-13:0) => DG(i-20:0/a-13:0/0:0) + Phosphate; catalysed by Lipin 2
6. DG(i-20:0/a-13:0/0:0) + Isoheptadecanoyl-CoA => Coenzyme A + TG(i-20:0/a-13:0/i-17:0); catalysed by Diacylglycerol O-acyltransferase (Dgat1)

## Linked pathways
Glycolysis via Dihydroxyacetone phosphate